Pathway: Alanine, aspartate and glutamate metabolism - Plasmodium falciparum HB3
KEGG pathway pfh00250
Organism: Plasmodium falciparum HB3 (Eukaryotes > Protists > Alveolates > Apicomplexans)
Genes are placed on KEGG's reference pathway by orthology. The organism may not use every step.
Class: Metabolism > Amino acid metabolism

Reactions
L-Glutamate <=> Ammonia + 2-Oxoglutarate. L-Glutamate + NAD+ + H2O <=> 2-Oxoglutarate + Ammonia + NADH + H+ (R00243, EC 1.4.1.2). Catalysed by glutamate dehydrogenase: PFHG_02330.
L-Glutamine + 2-Oxoglutarate => L-Glutamate. 2 L-Glutamate + NAD+ <=> L-Glutamine + 2-Oxoglutarate + NADH + H+ (R00093, EC 1.4.1.14). Catalysed by glutamate synthase (NADH): PFHG_00264.
L-Glutamate <=> Ammonia + 2-Oxoglutarate. L-Glutamate + NADP+ + H2O <=> 2-Oxoglutarate + Ammonia + NADPH + H+ (R00248, EC 1.4.1.4). Catalysed by glutamate dehydrogenase (NADP+): PFHG_00498, PFHG_03316.
L-Glutamate => L-Glutamine. ATP + L-Glutamate + Ammonia <=> ADP + Orthophosphate + L-Glutamine (R00253, EC 6.3.1.2). Catalysed by glutamine synthetase: PFHG_01353.
L-Glutamine => Ammonia + L-Glutamate. L-Glutamine + H2O <=> L-Glutamate + Ammonia (R00256, EC 6.3.5.5). Catalysed by carbamoyl-phosphate synthase: PFHG_03728.
L-Glutamine => Carbamoyl phosphate. 2 ATP + L-Glutamine + HCO3- + H2O <=> 2 ADP + Orthophosphate + L-Glutamate + Carbamoyl phosphate (R00575, EC 6.3.5.5). Catalysed by carbamoyl-phosphate synthase: PFHG_03728.
L-Glutamine => D-Glucosamine 6-phosphate. L-Glutamine + D-Fructose 6-phosphate <=> L-Glutamate + D-Glucosamine 6-phosphate (R00768, EC 2.6.1.16). Catalysed by glutamine---fructose-6-phosphate transaminase (isomerizing): PFHG_01643.
L-Aspartate <=> Oxaloacetate. L-Aspartate + 2-Oxoglutarate <=> Oxaloacetate + L-Glutamate (R00355, EC 2.6.1.1). Catalysed by aspartate aminotransferase, mitochondrial: PFHG_03625.
L-Aspartate <=> L-Asparagine. ATP + L-Aspartate + L-Glutamine + H2O <=> AMP + Diphosphate + L-Asparagine + L-Glutamate (R00578, EC 6.3.5.4). Catalysed by asparagine synthase (glutamine-hydrolysing): PFHG_01093.
L-Aspartate => N6-(1,2-Dicarboxyethyl)-AMP. GTP + IMP + L-Aspartate <=> GDP + Orthophosphate + N6-(1,2-Dicarboxyethyl)-AMP (R01135, EC 6.3.4.4). Catalysed by adenylosuccinate synthase: PFHG_04384.
N6-(1,2-Dicarboxyethyl)-AMP => Fumarate. N6-(1,2-Dicarboxyethyl)-AMP <=> Fumarate + AMP (R01083, EC 4.3.2.2). Catalysed by adenylosuccinate lyase: PFHG_00787.
L-Aspartate => N-Carbamoyl-L-aspartate. Carbamoyl phosphate + L-Aspartate <=> Orthophosphate + N-Carbamoyl-L-aspartate (R01397, EC 2.1.3.2). Catalysed by aspartate carbamoyltransferase catalytic subunit: PFHG_02391.

Compounds on the reference map, across all species
Ammonia; Pyruvate; L-Glutamate; 2-Oxoglutarate; Oxaloacetate; L-Alanine; Succinate; L-Aspartate; L-Glutamine; Fumarate; L-Asparagine; Citrate; Carbamoyl phosphate; Succinate semialdehyde; 4-Aminobutanoate; D-Glucosamine 6-phosphate; D-Aspartate; N-Carbamoyl-L-aspartate; 2-Oxoglutaramate; N-Acetyl-L-aspartate; 2-Oxosuccinamate; 5-Phosphoribosylamine; N-(L-Arginino)succinate; N6-(1,2-Dicarboxyethyl)-AMP; (S)-1-Pyrroline-5-carboxylate; N-Acetylaspartylglutamate; beta-Citryl-L-glutamate; N-Acetylaspartylglutamylglutamate

Related pathways
Glycolysis / Gluconeogenesis; Citrate cycle (TCA cycle); Arginine biosynthesis; Purine metabolism; Pyrimidine metabolism; Glycine, serine and threonine metabolism; Arginine and proline metabolism; Glutathione metabolism; Amino sugar and nucleotide sugar metabolism; Pyruvate metabolism; Glyoxylate and dicarboxylate metabolism; Nicotinate and nicotinamide metabolism; Pantothenate and CoA biosynthesis; Porphyrin metabolism; Nitrogen metabolism
